One subsystem of HT29_Zielinski_2017_core (PhysiCelldFBA/dfba_sbml_models), a genome-scale metabolic model of Homo sapiens: 4 reactions and 5 genes.
The model file names no subsystems; reactions are grouped by the subsystem or pathway that their identifiers have in BiGG, VMH, KEGG or MetaCyc, so a group may be only a fragment of its pathway.

reaction | equation | compartment | EC | gene rule | PMID
glycine C-acetyltransferase | Acetyl-CoA + Glycine <-> L-2-Amino-3-oxobutanoate + CoA | mitochondrion | 2.3.1.29, 2.3.1.37 | GCAT | -
glycine-cleavage complex (lipoylprotein), mitochondrial | Glycine + H+ + Lipoylprotein <-> S-Aminomethyldihydrolipoylprotein + CO2 | mitochondrion | 1.4.4.2 | AMT and DLD and GCSH and GLDC | -
glycine-cleavage complex (lipoylprotein) irreversible, mitochondrial | S-Aminomethyldihydrolipoylprotein + 5,6,7,8-Tetrahydrofolate -> Dihydrolipolprotein + 5,10-Methylenetetrahydrofolate + Ammonium | mitochondrion | 2.1.2.10 | AMT and DLD and GCSH and GLDC | -
glycine-cleavage complex (lipoylprotein), mitochondrial | Dihydrolipolprotein + NAD+ <-> H+ + Lipoylprotein + NADH | mitochondrion | 1.8.1.4 | AMT and DLD and GCSH and GLDC | -

Subsystem: Glycine, serine and threonine metabolism